Alanine and Aspartate Metabolism in Bifidobacterium longum
Subsystem of Bifidobacterium longum longum JDM301 (cgj-tang/MAMBO_MCMC_run), a genome-scale metabolic model of Bifidobacterium longum. It holds 8 reactions and 11 genes.
The model file names no subsystems; reactions are grouped by the subsystem or pathway that their identifiers have in BiGG, VMH, KEGG or MetaCyc, so a group may be only a fragment of its pathway.

reaction | equation | compartment | EC | gene rule | PMID
alanine racemase | L-alanine ⇌ D-alanine | cytosol | 5.1.1.1 | 759350.9.peg.562 | -
D-alanine--D-alanine ligase (EC 6.3.2.4) | 2 D-alanine + ATP → ADP + D-Alanyl-D-alanine + proton + hydrogenphosphate | cytosol | 6.3.2.4 | 759350.9.peg.302 | -
argininosuccinate synthase, reversible | L-aspartate(1-) + ATP + L-citrulline ⇌ AMP + N(omega)-(L-Arginino)succinate + proton + Diphosphate | cytosol | 6.3.4.5 | 759350.9.peg.667 | -
asparagine synthase (glutamine-hydrolysing) | L-aspartate(1-) + ATP + L-glutamine + Water → AMP + L-asparagine + L-glutamate(1-) + proton + Diphosphate | cytosol | 6.3.5.4 | - | -
aspartate transaminase | 2-Oxoglutarate + L-aspartate(1-) ⇌ L-glutamate(1-) + Oxaloacetate | cytosol | 2.6.1.1 | 759350.9.peg.12 or 759350.9.peg.1611 or 759350.9.peg.1872 or 759350.9.peg.990 | -
asparagine synthetase | L-aspartate(1-) + ATP + Ammonium → AMP + L-asparagine + proton + Diphosphate | cytosol | 6.3.1.1 | - | -
L-aspartate oxidase | L-aspartate(1-) + Water + O2 → Hydrogen peroxide + Ammonium + Oxaloacetate | cytosol | 1.4.3.16 | 759350.9.peg.1263 | -
L-aspartase | L-aspartate(1-) → Fumarate + Ammonium | cytosol | 4.3.1.1 | (759350.9.peg.155 and 759350.9.peg.156) or 759350.9.peg.309 | -

Genes: 759350.9.peg.302, 759350.9.peg.562, 759350.9.peg.667, 759350.9.peg.1263, 759350.9.peg.155, 759350.9.peg.156, 759350.9.peg.309, 759350.9.peg.12, 759350.9.peg.1611, 759350.9.peg.1872, 759350.9.peg.990